KBase model GCF_001275345.1: Fatty Acid Degradation
Organism: Kocuria palustris
4 reactions and 9 genes.
The model file names no subsystems; reactions are grouped by the subsystem or pathway that their identifiers have in BiGG, VMH, KEGG or MetaCyc, so a group may be only a fragment of its pathway.

- NAD + (S)-3-Hydroxybutyryl-CoA <=> NADH + H+ + Acetoacetyl-CoA in the cytosol. (S)-3-Hydroxybutanoyl-CoA:NAD+ oxidoreductase (EC 1.1.1.211, 1.1.1.35), encoded by KPaMU14_RS05155 and KPaMU14_RS03910.
- 2 Acetyl-CoA <=> CoA + Acetoacetyl-CoA in the cytosol. Acetyl-CoA:acetyl-CoA C-acetyltransferase (EC 2.3.1.9), encoded by (KPaMU14_RS08850 and KPaMU14_RS03905 and KPaMU14_RS07470 and KPaMU14_RS12185 and KPaMU14_RS09910) or (KPaMU14_RS08850 and KPaMU14_RS03905 and KPaMU14_RS07470 and KPaMU14_RS12185 and KPaMU14_RS09910).
- (S)-3-Hydroxybutyryl-CoA <=> (R)-3-Hydroxybutanoyl-CoA in the cytosol. (S)-3-Hydroxybutanoyl-CoA 3-epimerase (EC 5.1.2.3), encoded by KPaMU14_RS03910.
- (S)-3-Hydroxybutyryl-CoA <=> H2O + Crotonyl-CoA in the cytosol. (S)-3-Hydroxybutanoyl-CoA hydro-lyase (EC 4.2.1.-, 4.2.1.17, 4.2.1.55), encoded by KPaMU14_RS03885 and KPaMU14_RS03140.